A KEGG organism pathway
Organism: Candidatus Pantoea soli (Prokaryotes > Bacteria > Enterobacteria > Pantoea)
The steps and any description are KEGG's general ones. This genome's genes are matched to them by orthology.

Reaction sequence 1:
Step 1: Pyruvate => (S)-2-Acetolactate. (S)-2-Acetolactate + CO2 <=> 2 Pyruvate (R00226, EC 2.2.1.6). Catalysed by acetolactate synthase I/II/III large subunit: D8B20_03235, D8B20_16620, alsS (D8B20_18525); acetolactate synthase I/III small subunit: ilvN (D8B20_03240); acetolactate synthase II small subunit: D8B20_16615.
Step 2: (S)-2-Acetolactate <=> 3-Hydroxy-3-methyl-2-oxobutanoic acid (R05071, EC 1.1.1.86). Catalysed by ketol-acid reductoisomerase: D8B20_16590.
Step 3: 3-Hydroxy-3-methyl-2-oxobutanoic acid => (R)-2,3-Dihydroxy-3-methylbutanoate. (R)-2,3-Dihydroxy-3-methylbutanoate + NADP+ <=> 3-Hydroxy-3-methyl-2-oxobutanoic acid + NADPH + H+ (R04440, EC 1.1.1.86). Catalysed by ketol-acid reductoisomerase: D8B20_16590.
* Alternative to steps 2-3: (S)-2-Acetolactate => (R)-2,3-Dihydroxy-3-methylbutanoate. (R)-2,3-Dihydroxy-3-methylbutanoate + NADP+ <=> (S)-2-Acetolactate + NADPH + H+ (R04439, EC 1.1.1.86). Catalysed by ketol-acid reductoisomerase: D8B20_16590.
Step 4: (R)-2,3-Dihydroxy-3-methylbutanoate => 3-Methyl-2-oxobutanoic acid. (R)-2,3-Dihydroxy-3-methylbutanoate <=> 3-Methyl-2-oxobutanoic acid + H2O (R04441, EC 4.2.1.9). Catalysed by dihydroxy-acid dehydratase: D8B20_16605.
Step 5: 3-Methyl-2-oxobutanoic acid <=> L-Valine. L-Valine + 2-Oxoglutarate <=> 3-Methyl-2-oxobutanoic acid + L-Glutamate (R01214, EC 2.6.1.42). Catalysed by branched-chain amino acid aminotransferase: D8B20_16610.
Step 6: New starting compound: 2-Oxobutanoate => (S)-2-Aceto-2-hydroxybutanoate. Pyruvate + 2-Oxobutanoate <=> (S)-2-Aceto-2-hydroxybutanoate + CO2 (R08648, EC 2.2.1.6). Catalysed by acetolactate synthase I/II/III large subunit: D8B20_03235, D8B20_16620, alsS; acetolactate synthase I/III small subunit: ilvN; acetolactate synthase II small subunit: D8B20_16615.
Step 7: (S)-2-Aceto-2-hydroxybutanoate <=> (R)-3-Hydroxy-3-methyl-2-oxopentanoate (R05069, EC 1.1.1.86). Catalysed by ketol-acid reductoisomerase: D8B20_16590.
Step 8: (R)-3-Hydroxy-3-methyl-2-oxopentanoate => (R)-2,3-Dihydroxy-3-methylpentanoate. (R)-2,3-Dihydroxy-3-methylpentanoate + NADP+ <=> (R)-3-Hydroxy-3-methyl-2-oxopentanoate + NADPH + H+ (R05068, EC 1.1.1.86). Catalysed by ketol-acid reductoisomerase: D8B20_16590.
Step 9: (R)-2,3-Dihydroxy-3-methylpentanoate => (S)-3-Methyl-2-oxopentanoic acid. (R)-2,3-Dihydroxy-3-methylpentanoate <=> (S)-3-Methyl-2-oxopentanoic acid + H2O (R05070, EC 4.2.1.9). Catalysed by dihydroxy-acid dehydratase: D8B20_16605.
Step 10: (S)-3-Methyl-2-oxopentanoic acid <=> L-Isoleucine. L-Isoleucine + 2-Oxoglutarate <=> (S)-3-Methyl-2-oxopentanoic acid + L-Glutamate (R02199, EC 2.6.1.42). Catalysed by branched-chain amino acid aminotransferase: D8B20_16610.

Reaction sequence 2:
Step 1: L-Aspartate => 4-Phospho-L-aspartate. ATP + L-Aspartate <=> ADP + 4-Phospho-L-aspartate (R00480, EC 2.7.2.4). Catalysed by aspartate kinase: lysC (D8B20_01145); bifunctional aspartokinase / homoserine dehydrogenase 1: D8B20_03025; bifunctional aspartokinase / homoserine dehydrogenase 2: D8B20_16765.
Step 2: 4-Phospho-L-aspartate => L-Aspartate 4-semialdehyde. L-Aspartate 4-semialdehyde + Orthophosphate + NADP+ <=> 4-Phospho-L-aspartate + NADPH + H+ (R02291, EC 1.2.1.11). Catalysed by aspartate-semialdehyde dehydrogenase: asd (D8B20_01175).
Step 3: L-Aspartate 4-semialdehyde => (2S,4S)-4-Hydroxy-2,3,4,5-tetrahydrodipicolinate. L-Aspartate 4-semialdehyde + Pyruvate <=> (2S,4S)-4-Hydroxy-2,3,4,5-tetrahydrodipicolinate + H2O (R10147, EC 4.3.3.7). Catalysed by 4-hydroxy-tetrahydrodipicolinate synthase: D8B20_03445, D8B20_12495, D8B20_19455, dapA (D8B20_20580).
Step 4: (2S,4S)-4-Hydroxy-2,3,4,5-tetrahydrodipicolinate => 2,3,4,5-Tetrahydrodipicolinate. 2,3,4,5-Tetrahydrodipicolinate + NAD+ + H2O <=> (2S,4S)-4-Hydroxy-2,3,4,5-tetrahydrodipicolinate + NADH + H+ (R04198, EC 1.17.1.8). Catalysed by 4-hydroxy-tetrahydrodipicolinate reductase: D8B20_03105. Alternatively: 2,3,4,5-Tetrahydrodipicolinate + NADP+ + H2O <=> (2S,4S)-4-Hydroxy-2,3,4,5-tetrahydrodipicolinate + NADPH + H+ (R04199, EC 1.17.1.8). Catalysed by 4-hydroxy-tetrahydrodipicolinate reductase: D8B20_03105.
Step 5: 2,3,4,5-Tetrahydrodipicolinate => N-Succinyl-2-L-amino-6-oxoheptanedioate. Succinyl-CoA + 2,3,4,5-Tetrahydrodipicolinate + H2O <=> CoA + N-Succinyl-2-L-amino-6-oxoheptanedioate (R04365, EC 2.3.1.117). Catalysed by 2,3,4,5-tetrahydropyridine-2,6-dicarboxylate N-succinyltransferase: dapD (D8B20_03625).
Step 6: N-Succinyl-2-L-amino-6-oxoheptanedioate => N-Succinyl-LL-2,6-diaminoheptanedioate. N-Succinyl-LL-2,6-diaminoheptanedioate + 2-Oxoglutarate <=> N-Succinyl-2-L-amino-6-oxoheptanedioate + L-Glutamate (R04475, EC 2.6.1.17). Catalysed by acetylornithine/N-succinyldiaminopimelate aminotransferase: D8B20_15980.
Step 7: N-Succinyl-LL-2,6-diaminoheptanedioate => LL-2,6-Diaminoheptanedioate. N-Succinyl-LL-2,6-diaminoheptanedioate + H2O <=> Succinate + LL-2,6-Diaminoheptanedioate (R02734, EC 3.5.1.18). Catalysed by succinyl-diaminopimelate desuccinylase: D8B20_12460, D8B20_20495.
Step 8: LL-2,6-Diaminoheptanedioate <=> meso-2,6-Diaminoheptanedioate (R02735, EC 5.1.1.7). Catalysed by diaminopimelate epimerase: D8B20_00695.
Step 9: meso-2,6-Diaminoheptanedioate => L-Lysine. meso-2,6-Diaminoheptanedioate <=> L-Lysine + CO2 (R00451, EC 4.1.1.20). Catalysed by diaminopimelate decarboxylase: D8B20_13920.

Reaction sequence 3 (genes listed for only part of it):
Step 1: L-Aspartate => 4-Phospho-L-aspartate. Reaction R00480 (lysC, D8B20_03025, D8B20_16765), as in step 1 of reaction sequence 2.
Step 2: 4-Phospho-L-aspartate => L-Aspartate 4-semialdehyde. Reaction R02291 (asd), as in step 2 of reaction sequence 2.
Step 3: L-Aspartate 4-semialdehyde => L-Homoserine. L-Homoserine + NAD+ <=> L-Aspartate 4-semialdehyde + NADH + H+ (R01773, EC 1.1.1.3). Catalysed by bifunctional aspartokinase / homoserine dehydrogenase 1: D8B20_03025; bifunctional aspartokinase / homoserine dehydrogenase 2: D8B20_16765. Alternatively: L-Homoserine + NADP+ <=> L-Aspartate 4-semialdehyde + NADPH + H+ (R01775, EC 1.1.1.3). Catalysed by bifunctional aspartokinase / homoserine dehydrogenase 1: D8B20_03025; bifunctional aspartokinase / homoserine dehydrogenase 2: D8B20_16765.
Step 4: L-Homoserine => O-Succinyl-L-homoserine. Succinyl-CoA + L-Homoserine <=> CoA + O-Succinyl-L-homoserine (R01777, EC 2.3.1.46). Catalysed by homoserine O-succinyltransferase/O-acetyltransferase: D8B20_01090.
Step 5: O-Succinyl-L-homoserine => L-Cystathionine. O-Succinyl-L-homoserine + L-Cysteine <=> L-Cystathionine + Succinate (R03260, EC 2.5.1.48). Catalysed by cystathionine gamma-synthase: D8B20_16770.
Step 6: From the product of step 3: L-Homoserine => O-Phospho-L-homoserine. ATP + L-Homoserine <=> ADP + O-Phospho-L-homoserine (R01771, EC 2.7.1.39). Catalysed by homoserine kinase: D8B20_03030.
Step 7: O-Phospho-L-homoserine => L-Cystathionine. Reaction R13363. No gene is listed for this step.
Step 8: L-Cystathionine => L-Homocysteine. L-Cystathionine + H2O <=> L-Homocysteine + Ammonia + Pyruvate (R01286, EC 4.4.1.13). Catalysed by cysteine-S-conjugate beta-lyase: D8B20_14635, D8B20_19960; cysteine-S-conjugate beta-lyase: D8B20_09890.
Step 9: L-Homocysteine => L-Methionine. 5-Methyltetrahydrofolate + L-Homocysteine <=> Tetrahydrofolate + L-Methionine (R00946, EC 2.1.1.13). Catalysed by 5-methyltetrahydrofolate--homocysteine methyltransferase: D8B20_01115. Alternatively: 5-Methyltetrahydropteroyltri-L-glutamate + L-Homocysteine <=> Tetrahydropteroyltri-L-glutamate + L-Methionine (R04405, EC 2.1.1.14). Catalysed by 5-methyltetrahydropteroyltriglutamate--homocysteine methyltransferase: D8B20_08485.

Reaction sequence 4:
Step 1: 5-Phospho-alpha-D-ribose 1-diphosphate => 1-(5-Phospho-D-ribosyl)-ATP. 1-(5-Phospho-D-ribosyl)-ATP + Diphosphate <=> ATP + 5-Phospho-alpha-D-ribose 1-diphosphate (R01071, EC 2.4.2.17). Catalysed by ATP phosphoribosyltransferase: D8B20_10960.
Step 2: 1-(5-Phospho-D-ribosyl)-ATP => Phosphoribosyl-AMP. 1-(5-Phospho-D-ribosyl)-ATP + H2O <=> Phosphoribosyl-AMP + Diphosphate (R04035, EC 3.6.1.31). Catalysed by phosphoribosyl-AMP cyclohydrolase / phosphoribosyl-ATP pyrophosphohydrolase: D8B20_10995.
Step 3: Phosphoribosyl-AMP => 5-(5-Phospho-D-ribosylaminoformimino)-1-(5-phosphoribosyl)-imidazole-4-carboxamide. Phosphoribosyl-AMP + H2O <=> 5-(5-Phospho-D-ribosylaminoformimino)-1-(5-phosphoribosyl)-imidazole-4-carboxamide (R04037, EC 3.5.4.19). Catalysed by phosphoribosyl-AMP cyclohydrolase / phosphoribosyl-ATP pyrophosphohydrolase: D8B20_10995.
Step 4: 5-(5-Phospho-D-ribosylaminoformimino)-1-(5-phosphoribosyl)-imidazole-4-carboxamide <=> N-(5'-Phospho-D-1'-ribulosylformimino)-5-amino-1-(5''-phospho-D-ribosyl)-4-imidazolecarboxamide (R04640, EC 5.3.1.16). Catalysed by phosphoribosylformimino-5-aminoimidazole carboxamide ribotide isomerase: hisA (D8B20_10985).
Step 5: N-(5'-Phospho-D-1'-ribulosylformimino)-5-amino-1-(5''-phospho-D-ribosyl)-4-imidazolecarboxamide => D-erythro-1-(Imidazol-4-yl)glycerol 3-phosphate. N-(5'-Phospho-D-1'-ribulosylformimino)-5-amino-1-(5''-phospho-D-ribosyl)-4-imidazolecarboxamide + L-Glutamine <=> D-erythro-1-(Imidazol-4-yl)glycerol 3-phosphate + 1-(5'-Phosphoribosyl)-5-amino-4-imidazolecarboxamide + L-Glutamate (R04558, EC 4.3.2.10). Catalysed by imidazole glycerol-phosphate synthase subunit HisF: hisF (D8B20_10990); imidazole glycerol-phosphate synthase subunit HisH: hisH (D8B20_10980).
Step 6: D-erythro-1-(Imidazol-4-yl)glycerol 3-phosphate => 3-(Imidazol-4-yl)-2-oxopropyl phosphate. D-erythro-1-(Imidazol-4-yl)glycerol 3-phosphate <=> 3-(Imidazol-4-yl)-2-oxopropyl phosphate + H2O (R03457, EC 4.2.1.19). Catalysed by imidazoleglycerol-phosphate dehydratase / histidinol-phosphatase: hisB (D8B20_10975).
Step 7: 3-(Imidazol-4-yl)-2-oxopropyl phosphate => L-Histidinol phosphate. L-Histidinol phosphate + 2-Oxoglutarate <=> 3-(Imidazol-4-yl)-2-oxopropyl phosphate + L-Glutamate (R03243, EC 2.6.1.9). Catalysed by histidinol-phosphate aminotransferase: D8B20_10970.
Step 8: L-Histidinol phosphate => L-Histidinol. L-Histidinol phosphate + H2O <=> L-Histidinol + Orthophosphate (R03013, EC 3.1.3.15). Catalysed by imidazoleglycerol-phosphate dehydratase / histidinol-phosphatase: hisB; histidinol-phosphatase: D8B20_06000.
Step 9: L-Histidinol => L-Histidinal. L-Histidinol + NAD+ <=> L-Histidinal + NADH + H+ (R03012, EC 1.1.1.23). Catalysed by histidinol dehydrogenase: hisD (D8B20_10965).
Step 10: L-Histidinal => L-Histidine. L-Histidinal + H2O + NAD+ <=> L-Histidine + NADH + H+ (R01163, EC 1.1.1.23). Catalysed by histidinol dehydrogenase: hisD.

Reaction sequence 5:
Step 1: Phosphoenolpyruvate + D-Erythrose 4-phosphate => 2-Dehydro-3-deoxy-D-arabino-heptonate 7-phosphate. Phosphoenolpyruvate + D-Erythrose 4-phosphate + H2O <=> 2-Dehydro-3-deoxy-D-arabino-heptonate 7-phosphate + Orthophosphate (R01826, EC 2.5.1.54). Catalysed by 3-deoxy-7-phosphoheptulonate synthase: D8B20_05475, D8B20_07650, D8B20_13265.
Step 2: 2-Dehydro-3-deoxy-D-arabino-heptonate 7-phosphate => 3-Dehydroquinate. 2-Dehydro-3-deoxy-D-arabino-heptonate 7-phosphate <=> 3-Dehydroquinate + Orthophosphate (R03083, EC 4.2.3.4). Catalysed by 3-dehydroquinate synthase: D8B20_16040.
Step 3: 3-Dehydroquinate => 3-Dehydroshikimate. 3-Dehydroquinate <=> 3-Dehydroshikimate + H2O (R03084, EC 4.2.1.10). Catalysed by 3-dehydroquinate dehydratase I: aroD (D8B20_19435); 3-dehydroquinate dehydratase II: aroQ (D8B20_15530).
Step 4: 3-Dehydroshikimate => Shikimate. Shikimate + NADP+ <=> 3-Dehydroshikimate + NADPH + H+ (R02413, EC 1.1.1.25). Catalysed by shikimate dehydrogenase: D8B20_15630.
Step 5: Shikimate => Shikimate 3-phosphate. ATP + Shikimate <=> ADP + Shikimate 3-phosphate (R02412, EC 2.7.1.71). Catalysed by shikimate kinase: aroL (D8B20_04260), aroK (D8B20_16045).
Step 6: Shikimate 3-phosphate => 5-O-(1-Carboxyvinyl)-3-phosphoshikimate. Phosphoenolpyruvate + Shikimate 3-phosphate <=> Orthophosphate + 5-O-(1-Carboxyvinyl)-3-phosphoshikimate (R03460, EC 2.5.1.19). Catalysed by 3-phosphoshikimate 1-carboxyvinyltransferase: aroA (D8B20_06240).
Step 7: 5-O-(1-Carboxyvinyl)-3-phosphoshikimate => Chorismate. 5-O-(1-Carboxyvinyl)-3-phosphoshikimate <=> Chorismate + Orthophosphate (R01714, EC 4.2.3.5). Catalysed by chorismate synthase: D8B20_11960.

Reaction sequence 6:
Step 1: Chorismate => Anthranilate. Chorismate + Ammonia <=> Anthranilate + Pyruvate + H2O (R00985, EC 4.1.3.27). Catalysed by anthranilate synthase component I: D8B20_09190; anthranilate synthase component II: D8B20_09195. Alternatively: Chorismate + L-Glutamine <=> Anthranilate + Pyruvate + L-Glutamate (R00986, EC 4.1.3.27). Catalysed by anthranilate synthase component I: D8B20_09190; anthranilate synthase component II: D8B20_09195.
Step 2: Anthranilate => N-(5-Phospho-D-ribosyl)anthranilate. N-(5-Phospho-D-ribosyl)anthranilate + Diphosphate <=> Anthranilate + 5-Phospho-alpha-D-ribose 1-diphosphate (R01073, EC 2.4.2.18). Catalysed by anthranilate phosphoribosyltransferase: trpD (D8B20_09200).
Step 3: N-(5-Phospho-D-ribosyl)anthranilate <=> 1-(2-Carboxyphenylamino)-1-deoxy-D-ribulose 5-phosphate (R03509, EC 5.3.1.24). Catalysed by indole-3-glycerol phosphate synthase / phosphoribosylanthranilate isomerase: trpF (D8B20_09205).
Step 4: 1-(2-Carboxyphenylamino)-1-deoxy-D-ribulose 5-phosphate => Indoleglycerol phosphate. 1-(2-Carboxyphenylamino)-1-deoxy-D-ribulose 5-phosphate <=> Indoleglycerol phosphate + CO2 + H2O (R03508, EC 4.1.1.48). Catalysed by indole-3-glycerol phosphate synthase / phosphoribosylanthranilate isomerase: trpF.
Step 5: Indoleglycerol phosphate => L-Tryptophan. L-Serine + Indoleglycerol phosphate <=> L-Tryptophan + D-Glyceraldehyde 3-phosphate + H2O (R02722, EC 4.2.1.20). Catalysed by tryptophan synthase alpha chain: D8B20_09215; tryptophan synthase beta chain: trpB (D8B20_09210).

Reaction sequence 7:
Step 1: Glycerone phosphate <=> D-Glyceraldehyde 3-phosphate. D-Glyceraldehyde 3-phosphate <=> Glycerone phosphate (R01015, EC 5.3.1.1). Catalysed by triosephosphate isomerase (TIM): D8B20_16850.
Step 2: D-Glyceraldehyde 3-phosphate <=> 3-Phospho-D-glyceroyl phosphate. D-Glyceraldehyde 3-phosphate + Orthophosphate + NAD+ <=> 3-Phospho-D-glyceroyl phosphate + NADH + H+ (R01061, EC 1.2.1.12). Catalysed by glyceraldehyde 3-phosphate dehydrogenase (phosphorylating): D8B20_09420, gap (D8B20_10095).
Step 3: 3-Phospho-D-glyceroyl phosphate <=> 3-Phospho-D-glycerate. ATP + 3-Phospho-D-glycerate <=> ADP + 3-Phospho-D-glyceroyl phosphate (R01512, EC 2.7.2.3). Catalysed by phosphoglycerate kinase: D8B20_14120.
Step 4: 3-Phospho-D-glycerate <=> 2-Phospho-D-glycerate. 2-Phospho-D-glycerate <=> 3-Phospho-D-glycerate (R01518, EC 5.4.2.11). Catalysed by 2,3-bisphosphoglycerate-dependent phosphoglycerate mutase: D8B20_05480, D8B20_21140; 2,3-bisphosphoglycerate-dependent phosphoglycerate mutase: gpmB (D8B20_02995).
Step 5: 2-Phospho-D-glycerate <=> Phosphoenolpyruvate. 2-Phospho-D-glycerate <=> Phosphoenolpyruvate + H2O (R00658, EC 4.2.1.11). Catalysed by enolase 1/2/3: D8B20_13615, D8B20_21145.
Step 6: Phosphoenolpyruvate => Pyruvate. ATP + Pyruvate <=> ADP + Phosphoenolpyruvate (R00200, EC 2.7.1.40). Catalysed by pyruvate kinase: pykF (D8B20_07725), pyk (D8B20_09785).

Reaction sequence 8:
Step 1: L-Glutamate => N-Acetyl-L-glutamate. Acetyl-CoA + L-Glutamate <=> CoA + N-Acetyl-L-glutamate (R00259, EC 2.3.1.1). Catalysed by amino-acid N-acetyltransferase: D8B20_13780.
Step 2: N-Acetyl-L-glutamate => N-Acetyl-L-glutamate 5-phosphate. ATP + N-Acetyl-L-glutamate <=> ADP + N-Acetyl-L-glutamate 5-phosphate (R02649, EC 2.7.2.8). Catalysed by acetylglutamate kinase: argB (D8B20_16735).
Step 3: N-Acetyl-L-glutamate 5-phosphate => N-Acetyl-L-glutamate 5-semialdehyde. N-Acetyl-L-glutamate 5-semialdehyde + Orthophosphate + NADP+ <=> N-Acetyl-L-glutamate 5-phosphate + NADPH + H+ (R03443, EC 1.2.1.38). Catalysed by N-acetyl-gamma-glutamyl-phosphate reductase: D8B20_16740.
Step 4: N-Acetyl-L-glutamate 5-semialdehyde => N-Acetylornithine. N-Acetylornithine + 2-Oxoglutarate <=> N-Acetyl-L-glutamate 5-semialdehyde + L-Glutamate (R02283, EC 2.6.1.11). Catalysed by acetylornithine/N-succinyldiaminopimelate aminotransferase: D8B20_15980.
Step 5: N-Acetylornithine => L-Ornithine. N-Acetylornithine + H2O <=> Acetate + L-Ornithine (R00669, EC 3.5.1.16). Catalysed by acetylornithine deacetylase: D8B20_16745, D8B20_20520.

Reaction sequence 9:
Step 1: D-Fructose 6-phosphate + D-Glyceraldehyde 3-phosphate <=> D-Erythrose 4-phosphate + D-Xylulose 5-phosphate (R01067, EC 2.2.1.1). Catalysed by transketolase: tkt (D8B20_12370), tkt (D8B20_14130).
Step 2: D-Erythrose 4-phosphate + D-Fructose 6-phosphate <=> Sedoheptulose 7-phosphate + D-Glyceraldehyde 3-phosphate. Sedoheptulose 7-phosphate + D-Glyceraldehyde 3-phosphate <=> D-Erythrose 4-phosphate + D-Fructose 6-phosphate (R08575, EC 2.2.1.2). Catalysed by transaldolase: tal (D8B20_03045), tal (D8B20_12365).
Step 3: Sedoheptulose 7-phosphate + D-Glyceraldehyde 3-phosphate <=> D-Ribose 5-phosphate + D-Xylulose 5-phosphate (R01641, EC 2.2.1.1). Catalysed by transketolase: tkt.
Step 4: D-Xylulose 5-phosphate <=> D-Ribulose 5-phosphate. D-Ribulose 5-phosphate <=> D-Xylulose 5-phosphate (R01529, EC 5.1.3.1). Catalysed by ribulose-phosphate 3-epimerase: D8B20_16025.
Step 5: D-Ribulose 5-phosphate <=> D-Ribose 5-phosphate. D-Ribose 5-phosphate <=> D-Ribulose 5-phosphate (R01056, EC 5.3.1.6). Catalysed by ribose 5-phosphate isomerase A: rpiA (D8B20_14065).

Reaction sequence 10:
Step 1: 3-Phospho-D-glycerate <=> 3-Phosphonooxypyruvate. 3-Phospho-D-glycerate + NAD+ <=> 3-Phosphonooxypyruvate + NADH + H+ (R01513, EC 1.1.1.95). Catalysed by D-3-phosphoglycerate dehydrogenase / 2-oxoglutarate reductase: D8B20_14060, D8B20_17705.
Step 2: 3-Phosphonooxypyruvate <=> O-Phospho-L-serine. O-Phospho-L-serine + 2-Oxoglutarate <=> 3-Phosphonooxypyruvate + L-Glutamate (R04173, EC 2.6.1.52). Catalysed by phosphoserine aminotransferase: serC (D8B20_06235).
Step 3: O-Phospho-L-serine => L-Serine. O-Phospho-L-serine + H2O <=> L-Serine + Orthophosphate (R00582, EC 3.1.3.3). Catalysed by phosphoserine phosphatase: D8B20_02910.

Reaction sequence 11:
Step 1: Chorismate <=> Prephenate (R01715, EC 5.4.99.5). Catalysed by chorismate mutase: D8B20_11210; chorismate mutase / prephenate dehydratase: D8B20_13255; chorismate mutase / prephenate dehydrogenase: D8B20_13260.
Step 2: Prephenate => Phenylpyruvate. Prephenate <=> Phenylpyruvate + H2O + CO2 (R01373, EC 4.2.1.51, 4.2.1.91). Catalysed by cyclohexadienyl dehydratase: D8B20_14670; chorismate mutase / prephenate dehydratase: D8B20_13255.
Step 3: Phenylpyruvate => L-Phenylalanine. L-Phenylalanine + 2-Oxoglutarate <=> Phenylpyruvate + L-Glutamate (R00694, EC 2.6.1.1, 2.6.1.57, 2.6.1.9). Catalysed by aspartate aminotransferase: D8B20_06335; histidinol-phosphate aminotransferase: D8B20_10970; aromatic-amino-acid transaminase: D8B20_01470.

Reaction sequence 12:
Step 1: Chorismate => Prephenate. Reaction R01715 (D8B20_11210, D8B20_13255, D8B20_13260), as in step 1 of reaction sequence 11.
Step 2: Prephenate => 3-(4-Hydroxyphenyl)pyruvate. Prephenate + NAD+ <=> 3-(4-Hydroxyphenyl)pyruvate + CO2 + NADH + H+ (R01728, EC 1.3.1.12). Catalysed by chorismate mutase / prephenate dehydrogenase: D8B20_13260.
Step 3: 3-(4-Hydroxyphenyl)pyruvate => L-Tyrosine. L-Tyrosine + 2-Oxoglutarate <=> 3-(4-Hydroxyphenyl)pyruvate + L-Glutamate (R00734, EC 2.6.1.1, 2.6.1.57, 2.6.1.9). Catalysed by aspartate aminotransferase: D8B20_06335; histidinol-phosphate aminotransferase: D8B20_10970; aromatic-amino-acid transaminase: D8B20_01470.

Reaction sequence 13:
Step 1: Oxaloacetate + Acetyl-CoA => Citrate. Citrate + CoA <=> Acetyl-CoA + H2O + Oxaloacetate (R00351, EC 2.3.3.1). Catalysed by citrate synthase: D8B20_05320.
Step 2: Citrate => Isocitrate. Citrate <=> cis-Aconitate + H2O (R01325, EC 4.2.1.3). Catalysed by aconitate hydratase: acnA (D8B20_09125); aconitate hydratase 2 / 2-methylisocitrate dehydratase: acnB (D8B20_03435). Then: Isocitrate <=> cis-Aconitate + H2O (R01900, EC 4.2.1.3). Catalysed by aconitate hydratase: acnA; aconitate hydratase 2 / 2-methylisocitrate dehydratase: acnB. Alternatively: Citrate <=> Isocitrate (R01324, EC 4.2.1.3). Catalysed by aconitate hydratase: acnA; aconitate hydratase 2 / 2-methylisocitrate dehydratase: acnB.
Step 3: Isocitrate => 2-Oxoglutarate. Isocitrate + NADP+ <=> Oxalosuccinate + NADPH + H+ (R01899, EC 1.1.1.42). Catalysed by isocitrate dehydrogenase: D8B20_07130. Then: Oxalosuccinate <=> 2-Oxoglutarate + CO2 (R00268, EC 1.1.1.42). Catalysed by isocitrate dehydrogenase: D8B20_07130. Alternatively: Isocitrate + NADP+ <=> 2-Oxoglutarate + CO2 + NADPH + H+ (R00267, EC 1.1.1.42). Catalysed by isocitrate dehydrogenase: D8B20_07130.

Reaction sequence 14:
Step 1: L-Glutamate => L-Glutamyl 5-phosphate. ATP + L-Glutamate <=> ADP + L-Glutamyl 5-phosphate (R00239, EC 2.7.2.11). Catalysed by glutamate 5-kinase: D8B20_04025.
Step 2: L-Glutamyl 5-phosphate => L-Glutamate 5-semialdehyde. L-Glutamate 5-semialdehyde + Orthophosphate + NADP+ <=> L-Glutamyl 5-phosphate + NADPH + H+ (R03313, EC 1.2.1.41). Catalysed by glutamate-5-semialdehyde dehydrogenase: proA (D8B20_04030).
Step 3: L-Glutamate 5-semialdehyde => (S)-1-Pyrroline-5-carboxylate. L-Glutamate 5-semialdehyde <=> (S)-1-Pyrroline-5-carboxylate + H2O (R03314). Non-enzymatic.
Step 4: (S)-1-Pyrroline-5-carboxylate => L-Proline. L-Proline + NADP+ <=> (S)-1-Pyrroline-5-carboxylate + NADPH + H+ (R01251, EC 1.5.1.2). Catalysed by pyrroline-5-carboxylate reductase: D8B20_04245.

Reaction sequence 15:
Step 1: Carbamoyl phosphate + L-Ornithine => L-Citrulline. Carbamoyl phosphate + L-Ornithine <=> Orthophosphate + L-Citrulline (R01398, EC 2.1.3.3). Catalysed by ornithine carbamoyltransferase: argF (D8B20_02330).
Step 2: L-Citrulline + L-Aspartate => N-(L-Arginino)succinate. ATP + L-Citrulline + L-Aspartate <=> AMP + Diphosphate + N-(L-Arginino)succinate (R01954, EC 6.3.4.5). Catalysed by argininosuccinate synthase: D8B20_16730.
Step 3: N-(L-Arginino)succinate => L-Arginine + Fumarate. N-(L-Arginino)succinate <=> Fumarate + L-Arginine (R01086, EC 4.3.2.1). Catalysed by argininosuccinate lyase: D8B20_16725.

Reaction sequence 16 (genes listed for only part of it):
Step 1: Pyruvate => (R)-2-Methylmalate. Reaction R07399. No gene is listed for this step.
Step 2: (R)-2-Methylmalate => 2-Methylmaleate. (R)-2-Methylmalate <=> 2-Methylmaleate + H2O (R03896, EC 4.2.1.35). Catalysed by 3-isopropylmalate/(R)-2-methylmalate dehydratase large subunit: leuC (D8B20_03215); 3-isopropylmalate/(R)-2-methylmalate dehydratase small subunit: leuD (D8B20_03210).
Step 3: 2-Methylmaleate => D-erythro-3-Methylmalate. 2-Methylmaleate + H2O <=> D-erythro-3-Methylmalate (R03898, EC 4.2.1.35). Catalysed by 3-isopropylmalate/(R)-2-methylmalate dehydratase large subunit: leuC; 3-isopropylmalate/(R)-2-methylmalate dehydratase small subunit: leuD.
Step 4: D-erythro-3-Methylmalate => 2-Oxobutanoate. 2-Oxobutanoate + CO2 + NADH + H+ <=> D-erythro-3-Methylmalate + NAD+ (R00994, EC 1.1.1.85). Catalysed by 3-isopropylmalate dehydrogenase: leuB (D8B20_03220).

Reaction sequence 17 (genes listed for only part of it):
Step 1: L-Methionine => S-Adenosyl-L-methionine. Orthophosphate + Diphosphate + S-Adenosyl-L-methionine <=> ATP + L-Methionine + H2O (R00177, EC 2.5.1.6). Catalysed by S-adenosylmethionine synthetase: metK (D8B20_14175).
Step 2: S-Adenosyl-L-methionine => S-Adenosyl-L-homocysteine. Reaction R10404. No gene is listed for this step.
Step 3: S-Adenosyl-L-homocysteine => S-Ribosyl-L-homocysteine. S-Adenosyl-L-homocysteine + H2O <=> S-Ribosyl-L-homocysteine + Adenine (R00194, EC 3.2.2.9). Catalysed by adenosylhomocysteine nucleosidase: mtnN (D8B20_03600).
Step 4: S-Ribosyl-L-homocysteine => L-Homocysteine. S-Ribosyl-L-homocysteine <=> (S)-4,5-Dihydroxypentane-2,3-dione + L-Homocysteine (R01291, EC 4.4.1.21). Catalysed by S-ribosylhomocysteine lyase: D8B20_13305.
Step 5: L-Homocysteine => L-Cystathionine. Reaction R10305. No gene is listed for this step.
Step 6: L-Cystathionine => L-Cysteine. Reaction R01001. No gene is listed for this step.

Reaction sequence 18 (genes listed for only part of it):
Step 1: D-Ribulose 5-phosphate + Formaldehyde <=> D-arabino-Hex-3-ulose 6-phosphate. Reaction R05338. No gene is listed for this step.
Step 2: D-arabino-Hex-3-ulose 6-phosphate <=> D-Fructose 6-phosphate. Reaction R05339. No gene is listed for this step.
Step 3: D-Fructose 6-phosphate <=> D-Fructose 1,6-bisphosphate. ATP + D-Fructose 6-phosphate <=> ADP + D-Fructose 1,6-bisphosphate (R00756, EC 2.7.1.11). Catalysed by 6-phosphofructokinase 1: D8B20_08200, pfkA (D8B20_16865).
Step 4: D-Fructose 1,6-bisphosphate <=> D-Glyceraldehyde 3-phosphate. D-Fructose 1,6-bisphosphate <=> Glycerone phosphate + D-Glyceraldehyde 3-phosphate (R01068, EC 4.1.2.13). Catalysed by fructose-bisphosphate aldolase, class II: D8B20_08215, D8B20_10710, D8B20_14115.

Further reactions:
* N-Acetyl-L-citrulline => L-Citrulline. N-Acetyl-L-citrulline + H2O <=> Acetate + L-Citrulline (R09107, EC 3.5.1.16). Catalysed by acetylornithine deacetylase: D8B20_16745, D8B20_20520.
* L-Threonine => 2-Oxobutanoate. L-Threonine <=> 2-Oxobutanoate + Ammonia (R00996, EC 4.3.1.19). Catalysed by threonine dehydratase: ilvA (D8B20_16600).
* O-Phospho-L-homoserine => L-Threonine. O-Phospho-L-homoserine + H2O <=> L-Threonine + Orthophosphate (R01466, EC 4.2.3.1). Catalysed by threonine synthase: D8B20_03035.
* Prephenate => L-Arogenate. Oxaloacetate + L-Arogenate <=> L-Aspartate + Prephenate (R01731, EC 2.6.1.57). Catalysed by aromatic-amino-acid transaminase: D8B20_01470.
* L-Arogenate => L-Phenylalanine. L-Arogenate <=> L-Phenylalanine + H2O + CO2 (R00691, EC 4.2.1.51, 4.2.1.91). Catalysed by cyclohexadienyl dehydratase: D8B20_14670; chorismate mutase / prephenate dehydratase: D8B20_13255.
* L-Serine => O-Acetyl-L-serine. L-Serine + Acetyl-CoA <=> O-Acetyl-L-serine + CoA (R00586, EC 2.3.1.30). Catalysed by serine O-acetyltransferase: D8B20_16895.
* D-Ribose 5-phosphate => 5-Phospho-alpha-D-ribose 1-diphosphate. ATP + D-Ribose 5-phosphate <=> AMP + 5-Phospho-alpha-D-ribose 1-diphosphate (R01049, EC 2.7.6.1). Catalysed by ribose-phosphate pyrophosphokinase: D8B20_10050.
* L-Aspartate 4-semialdehyde => L-2,4-Diaminobutanoate. L-Glutamate + L-Aspartate 4-semialdehyde <=> 2-Oxoglutarate + L-2,4-Diaminobutanoate (R06977, EC 2.6.1.76). Catalysed by diaminobutyrate-2-oxoglutarate transaminase: D8B20_18335.
* 3-Methyl-2-oxobutanoic acid => alpha-Isopropylmalate. alpha-Isopropylmalate + CoA <=> Acetyl-CoA + 3-Methyl-2-oxobutanoic acid + H2O (R01213, EC 2.3.3.13). Catalysed by 2-isopropylmalate synthase: D8B20_03225, leuA (D8B20_08160).
* alpha-Isopropylmalate => (2R,3S)-3-Isopropylmalate. (2R,3S)-3-Isopropylmalate <=> alpha-Isopropylmalate (R10170, EC 4.2.1.33). Catalysed by 3-isopropylmalate/(R)-2-methylmalate dehydratase large subunit: leuC; 3-isopropylmalate/(R)-2-methylmalate dehydratase small subunit: leuD.
* (2R,3S)-3-Isopropylmalate => 4-Methyl-2-oxopentanoate. (2R,3S)-3-Isopropylmalate + NAD+ <=> 4-Methyl-2-oxopentanoate + CO2 + NADH + H+ (R10052, EC 1.1.1.85). Catalysed by 3-isopropylmalate dehydrogenase: leuB.
* L-Aspartate <=> Oxaloacetate. L-Aspartate + 2-Oxoglutarate <=> Oxaloacetate + L-Glutamate (R00355, EC 2.6.1.1). Catalysed by aspartate aminotransferase: D8B20_06335.
* L-Glutamate => L-Glutamine. ATP + L-Glutamate + Ammonia <=> ADP + Orthophosphate + L-Glutamine (R00253, EC 6.3.1.2). Catalysed by glutamine synthetase: D8B20_17185.
* L-Glutamine => L-Glutamate. 2 L-Glutamate + NADP+ <=> L-Glutamine + 2-Oxoglutarate + NADPH + H+ (R00114, EC 1.4.1.13). Catalysed by glutamate synthase (NADPH) large chain: D8B20_01930.
* L-Threonine <=> Glycine. L-Threonine <=> Glycine + Acetaldehyde (R00751, EC 4.1.2.48). Catalysed by threonine aldolase: D8B20_06125.
* Glycine <=> L-Serine. 5,10-Methylenetetrahydrofolate + Glycine + H2O <=> Tetrahydrofolate + L-Serine (R00945, EC 2.1.2.1). Catalysed by glycine hydroxymethyltransferase: D8B20_12805.
* L-Serine => Pyruvate. L-Serine <=> Pyruvate + Ammonia (R00220, EC 4.3.1.17, 4.3.1.19). Catalysed by L-serine dehydratase: D8B20_09570; threonine dehydratase: ilvA.
* 2-Oxoglutarate <=> L-Glutamate. L-Alanine + 2-Oxoglutarate <=> Pyruvate + L-Glutamate (R00258, EC 2.6.1.2). Catalysed by alanine-synthesizing transaminase: D8B20_11720.
* (S)-1-Pyrroline-5-carboxylate => L-Proline. L-Proline + NAD+ <=> (S)-1-Pyrroline-5-carboxylate + NADH + H+ (R01248, EC 1.5.1.2). Catalysed by pyrroline-5-carboxylate reductase: D8B20_04245.
* O-Acetyl-L-serine => S-Sulfo-L-cysteine. O-Acetyl-L-serine + Thiosulfate <=> S-Sulfo-L-cysteine + Acetate (R03132, EC 2.5.1.144). Catalysed by S-sulfo-L-cysteine synthase (O-acetyl-L-serine-dependent): cysM (D8B20_12310).
* L-Histidinol => L-Histidine. L-Histidinol + 2 NAD+ + H2O <=> L-Histidine + 2 NADH + 2 H+ (R01158, EC 1.1.1.23). Catalysed by histidinol dehydrogenase: hisD.
* L-Leucine <=> 4-Methyl-2-oxopentanoate. L-Leucine + 2-Oxoglutarate <=> 4-Methyl-2-oxopentanoate + L-Glutamate (R01090, EC 2.6.1.42). Catalysed by branched-chain amino acid aminotransferase: D8B20_16610.

This pathway is Biosynthesis of amino acids - Candidatus Pantoea soli.
KEGG pathway pdis01230
Class: Pathway map

Modules complete in this genome:
* Valine/isoleucine biosynthesis, pyruvate => valine / 2-oxobutanoate => isoleucine (M00019)
* Serine biosynthesis, glycerate-3P => serine (M00020)
* Cysteine biosynthesis, serine => cysteine (M00021)
* Shikimate pathway, phosphoenolpyruvate + erythrose-4P => chorismate (M00022)
* Tryptophan biosynthesis, chorismate => tryptophan (M00023)
* Phenylalanine biosynthesis, chorismate => phenylpyruvate => phenylalanine (M00024)
* Tyrosine biosynthesis, chorismate => HPP => tyrosine (M00025)
* Histidine biosynthesis, PRPP => histidine (M00026)
* Ornithine biosynthesis, glutamate => ornithine (M00028)
* Citrate cycle, first carbon oxidation, oxaloacetate => 2-oxoglutarate (M00010)
* Glycolysis, core module involving three-carbon compounds (M00002)
* PRPP biosynthesis, ribose-5P => PRPP (M00005)
* Pentose phosphate pathway, non-oxidative phase, fructose-6P => ribose-5P (M00007)
* Proline biosynthesis, glutamate => proline (M00015)
* Lysine biosynthesis, succinyl-DAP pathway, aspartate => lysine (M00016)
* Methionine biosynthesis, aspartate => homoserine => methionine (M00017)
* Threonine biosynthesis, aspartate => homoserine => threonine (M00018)
* Isoleucine biosynthesis, threonine => 2-oxobutanoate => isoleucine (M00570)
* Leucine biosynthesis, 2-oxoisovalerate => 2-oxoisocaproate (M00432)
* Arginine biosynthesis, ornithine => arginine (M00844)
